Pathway: Nitrogen cycle - Pontivivens nitratireducens
KEGG pathway mon01310
Organism: Pontivivens nitratireducens (Prokaryotes > Bacteria > Alphaproteobacteria > Pontivivens)
The steps and any description are KEGG's general ones. This genome's genes are matched to them by orthology.
Class: Pathway map

[Assimilatory nitrate reduction, nitrate => ammonia (module M00531, complete in this genome)]
1. Nitrate => Nitrite. Nitrite + Acceptor + H2O <=> Nitrate + Reduced acceptor (R00798, EC 1.7.99.-). Catalysed by nitrate reductase / nitrite oxidoreductase, alpha subunit: G8E03_17160; nitrate reductase / nitrite oxidoreductase, beta subunit: narH (G8E03_17155); assimilatory nitrate reductase catalytic subunit: G8E03_06565; nitrate reductase gamma subunit: narI (G8E03_17145).
2. Nitrite => Ammonia. Ammonia + 3 NAD+ + 2 H2O <=> Nitrite + 3 NADH + 3 H+ (R00787, EC 1.7.1.4). Catalysed by nitrite reductase [NAD(P)H] small subunit: nirD (G8E03_06570); nitrite reductase [NAD(P)H] large subunit: G8E03_06575. Alternatively: Ammonia + 3 NADP+ + 2 H2O <=> Nitrite + 3 NADPH + 3 H+ (R00789, EC 1.7.1.4). Catalysed by nitrite reductase [NAD(P)H] small subunit: nirD; nitrite reductase [NAD(P)H] large subunit: G8E03_06575.

[Further reactions]
Nitrate => Nitrite. Nitrate + Hydroquinone <=> Nitrite + Quinone + H2O (R09497, EC 1.7.5.1). Catalysed by nitrate reductase / nitrite oxidoreductase, alpha subunit: G8E03_17160; nitrate reductase / nitrite oxidoreductase, beta subunit: narH; nitrate reductase gamma subunit: narI.

[Modules complete in this genome]
Assimilatory nitrate reduction, nitrate => ammonia (M00531)
